Path2Models BMID000000142271: Toluene degradation
Organism: Bartonella vinsonii subsp. berkhoffii (strain Winnie)
1 reaction and 1 gene.
The model assigns no subsystems; reactions are grouped by the KEGG pathway of their KEGG reaction, so a group may be only a fragment of its pathway. Arrows are two-way because the pipeline did not curate directions.

- H2O + 3-phenylphenol + NADP(+) ⇌ H(+) + dioxygen + NADPH + toluene in the intracellular. Toluene,NADPH:oxogen oxidoreductase (3-hydroxylating) (EC 1.14.13.-), encoded by BVwin_13380.